Other glycan degradation - Klebsiella pneumoniae subsp. pneumoniae MGH 78578 (serotype K52)
KEGG pathway kpn00511
Organism: Klebsiella pneumoniae subsp. pneumoniae MGH 78578 (serotype K52) (Prokaryotes > Bacteria > Enterobacteria > Klebsiella)
Derived from the reference map by orthology, which does not show that the pathway is active here.
Class: Metabolism > Glycan biosynthesis and metabolism

Genes:
- lacZ (KPN_01610): beta-D-galactosidase [K01190; EC 3.2.1.23]
- lacZ (KPN_pKPN3p05871): beta-galactosidase [K01190; EC 3.2.1.23]
